Pathway: Riboflavin metabolism - Arthrobacter sp. YN
KEGG pathway arn00740
Organism: Arthrobacter sp. YN (Prokaryotes > Bacteria > Actinomycetota > Arthrobacter)
Derived from the reference map by orthology, which does not show that the pathway is active here.
Only part of this genome's gene assignments is listed here.
Class: Metabolism > Metabolism of cofactors and vitamins

[Riboflavin biosynthesis, plants and bacteria, GTP => riboflavin/FMN/FAD (module M00125, partly present)]
1) GTP => 2,5-Diamino-6-(5-phospho-D-ribosylamino)pyrimidin-4(3H)-one. GTP + 4 H2O <=> Formate + 2,5-Diamino-6-(5-phospho-D-ribosylamino)pyrimidin-4(3H)-one + 2 Orthophosphate (R00425, EC 3.5.4.25). Catalysed by GTP cyclohydrolase II: ribA (CGK93_09595), CGK93_10245; 3,4-dihydroxy 2-butanone 4-phosphate synthase / GTP cyclohydrolase II: ribB (CGK93_09590).
2) 2,5-Diamino-6-(5-phospho-D-ribosylamino)pyrimidin-4(3H)-one => 5-Amino-6-(5'-phosphoribosylamino)uracil. 2,5-Diamino-6-(5-phospho-D-ribosylamino)pyrimidin-4(3H)-one + H2O <=> 5-Amino-6-(5'-phosphoribosylamino)uracil + Ammonia (R03459, EC 3.5.4.26). Catalysed by diaminohydroxyphosphoribosylaminopyrimidine deaminase / 5-amino-6-(5-phosphoribosylamino)uracil reductase: ribD (CGK93_09580).
3) 5-Amino-6-(5'-phosphoribosylamino)uracil => 5-Amino-6-(5'-phospho-D-ribitylamino)uracil. 5-Amino-6-(5'-phospho-D-ribitylamino)uracil + NADP+ <=> 5-Amino-6-(5'-phosphoribosylamino)uracil + NADPH + H+ (R03458, EC 1.1.1.193). Catalysed by diaminohydroxyphosphoribosylaminopyrimidine deaminase / 5-amino-6-(5-phosphoribosylamino)uracil reductase: ribD.
4) 5-Amino-6-(5'-phospho-D-ribitylamino)uracil => 5-Amino-6-(1-D-ribitylamino)uracil. Reaction R07280.
5) New starting compound: D-Ribulose 5-phosphate => L-3,4-Dihydroxybutan-2-one 4-phosphate. D-Ribulose 5-phosphate <=> L-3,4-Dihydroxybutan-2-one 4-phosphate + Formate (R07281, EC 4.1.99.12). Catalysed by 3,4-dihydroxy 2-butanone 4-phosphate synthase: ribB.
6) 5-Amino-6-(1-D-ribitylamino)uracil + L-3,4-Dihydroxybutan-2-one 4-phosphate => 6,7-Dimethyl-8-(D-ribityl)lumazine. 5-Amino-6-(1-D-ribitylamino)uracil + L-3,4-Dihydroxybutan-2-one 4-phosphate <=> 6,7-Dimethyl-8-(D-ribityl)lumazine + 2 H2O + Orthophosphate (R04457, EC 2.5.1.78). Catalysed by 6,7-dimethyl-8-ribityllumazine synthase: CGK93_09600.
7) 6,7-Dimethyl-8-(D-ribityl)lumazine => Riboflavin. 2 6,7-Dimethyl-8-(D-ribityl)lumazine <=> Riboflavin + 5-Amino-6-(1-D-ribitylamino)uracil (R00066, EC 2.5.1.9). Catalysed by riboflavin synthase: CGK93_09585.
8) Riboflavin => FMN. ATP + Riboflavin <=> ADP + FMN (R00549, EC 2.7.1.26). Catalysed by riboflavin kinase / FMN adenylyltransferase: ribF (CGK93_08085).
9) FMN => FAD. ATP + FMN <=> Diphosphate + FAD (R00161, EC 2.7.7.2). Catalysed by riboflavin kinase / FMN adenylyltransferase: ribF.

[Further reactions]
FMN => Reduced FMN. Reduced FMN + NADP+ <=> FMN + NADPH + H+ (R05706, EC 1.5.1.38). Catalysed by FMN reductase: CGK93_23030.
